One subsystem of UWOPS05-227.2 (cdanielmachado/yeast_36_strains), a genome-scale metabolic model of Saccharomyces cerevisiae S288C: 5 reactions.
The model file names no subsystems; reactions are grouped by the subsystem or pathway that their identifiers have in BiGG, VMH, KEGG or MetaCyc, so a group may be only a fragment of its pathway.

- 3-(4-Hydroxyphenyl)pyruvate + H+ + NADH -> 3 4 Hydroxyphenyl lactate + NAD+ in the mitochondria. 3  4 hydroxyphenyl  lactate formation (EC 1.1.1.222, 1.1.1.237), no gene assigned.
- 3 4 Hydroxyphenyl lactate -> Trans 4 Hydroxycinnamate + H2O in the mitochondria. 4 hydroxycinnamate formation (EC 4.2.1.-), no gene assigned.
- Trans 4 Hydroxycinnamate + ATP + CoA -> AMP + P coumaroyl CoA + Diphosphate in the mitochondria. P coumaroyl CoA formation (EC 6.2.1.12), no gene assigned.
- CoA + P coumaroyl CoA + H2O + NAD+ -> 4 hydroxybenoyl CoA + Acetyl-CoA + H+ + NADH in the mitochondria. 4 hydroxybenzoyl CoA formation, no gene assigned.
- 4 hydroxybenoyl CoA + H2O -> 4-Hydroxybenzoate + CoA + H+ in the mitochondria. 4 hydroxybenzoate formation (EC 3.1.2.23), no gene assigned.

Subsystem: Ubiquinone Biosynthesis